One subsystem of Andres (Talon-Jost/SynCom), a genome-scale metabolic model of an organism or community that the file does not name: 53 reactions and 2 genes.

1. 3-sn-phosphatidate phosphohydrolase, EC 3.1.3.4
   H2O + Sphinganine 1-phosphate → Phosphate + Sphinganine  (cytosol)
   KEGG R06520; MetaNetX MNXR104280

2. 3-sn-phosphatidate phosphohydrolase, EC 3.1.3.4
   H2O + Sphingosine 1-phosphate → Phosphate + H+ + Sphingoid  (cytosol)
   KEGG R06521; MetaNetX MNXR110318

3. 3-sn-phosphatidate phosphohydrolase, EC 3.1.3.4
   H2O + Ceramide phosphate → Phosphate + H+ + Ceramide  (cytosol)
   KEGG R06522; MetaNetX MNXR110319

4. 1-Alkyl-2-acyl-sn-glycero-3-phosphate phosphohydrolase, EC 3.1.3.4
   H2O + 2-Acyl-1-alkyl-sn-glycero-3-phosphate → Phosphate + H+ + 1-Alkyl-2-acylglycerol  (cytosol)
   KEGG R04162; MetaNetX MNXR108700

5. phosphatidate phosphatase, EC 3.1.3.4
   H2O + (2R)-2,3-bis(hexadecanoyloxy)propyl phosphate → Phosphate + (2S)-3-hydroxypropane-1,2-diyl dihexadecanoate  (cytosol)

6. 1,2-Diacyl-sn-glycerol 3-phosphate phosphohydrolase, EC 3.1.3.4
   H2O + 1,2-diacyl-sn-glycerol 3-phosphate → Phosphate + H+ + 1,2-Diacyl-sn-glycerol  (cytosol)
   KEGG R02239; MetaNetX MNXR107398

7. Acyl-CoA:2-acyl-sn-glycerol-3-phosphate O-acyltransferase, EC 2.3.1.51
   Acyl-CoA + 2-Acyl-sn-glycerol 3-phosphate → H+ + CoA + 1,2-diacyl-sn-glycerol 3-phosphate  (cytosol)
   Genes: gnl_DSMZ_unitig_0_quiver_consensus_33030_32299
   KEGG R02242; MetaNetX MNXR107401

8. Acyl-CoA:sn-glycerol-3-phosphate 2-O-acyltransferase, EC 2.3.1.15
   Glycerol-3-phosphate + Acyl-CoA → CoA + 2-Acyl-sn-glycerol 3-phosphate  (cytosol)
   Genes: gnl_DSMZ_unitig_0_quiver_consensus_1308840_1306381
   KEGG R06872; MetaNetX MNXR110603

9. 1-tetradecanoyl-sn-glycerol 3-phosphate O-acyltransferase (n-C12:0), EC 2.3.1.51
   H+ + Dodecanoyl-ACP + 1-dodecanoyl-sn-glycerol 3-phosphate → ACP + 1,2-didodecanoyl-sn-glycerol 3-phosphate  (cytosol)
   Genes: gnl_DSMZ_unitig_0_quiver_consensus_33030_32299

10. 1-tetradecanoyl-sn-glycerol 3-phosphate O-acyltransferase (n-C14:0), EC 2.3.1.51
   H+ + Myristoyl-ACP + 1-tetradecanoyl-sn-glycerol 3-phosphate ⇌ ACP + 1,2-ditetradecanoyl-sn-glycerol 3-phosphate  (cytosol)
   Genes: gnl_DSMZ_unitig_0_quiver_consensus_33030_32299
   MetaNetX MNXR120588

11. glycerol-3-phosphate acyltransferase (C14:0), EC 2.3.1.15
   Glycerol-3-phosphate + Myristoyl-ACP ⇌ ACP + 1-tetradecanoyl-sn-glycerol 3-phosphate  (cytosol)
   Genes: gnl_DSMZ_unitig_0_quiver_consensus_1308840_1306381
   MetaNetX MNXR120583

12. myristoyl-1-acylglycerol-3-phosphate O-acyltransferase, EC 2.3.1.51
   H+ + Myristoyl-CoA + 1-tetradecanoyl-sn-glycerol 3-phosphate → CoA + 1,2-ditetradecanoyl-sn-glycerol 3-phosphate  (cytosol)
   Genes: gnl_DSMZ_unitig_0_quiver_consensus_33030_32299
   MetaNetX MNXR120587

13. Phosphatidate phosphatase (n-C14:0), EC 3.1.3.4
   H2O + 1,2-ditetradecanoyl-sn-glycerol 3-phosphate → Phosphate + H+ + 1,2-Diacyl-sn-glycerol ditetradecanoyl  (cytosol)

14. Phosphatidate phosphatase (n-C12:0), EC 3.1.3.4
   H2O + 1,2-didodecanoyl-sn-glycerol 3-phosphate → Phosphate + H+ + 1,2-Diacyl-sn-glycerol didodecanoyl  (cytosol)

15. 1-tetradec-7-enoyl-sn-glycerol 3-phosphate O-acyltransferase (n-C14:1), EC 2.3.1.51
   Tetradecenoyl-ACP + 1-tetradec-7-enoyl-sn-glycerol 3-phosphate → ACP + 1,2-ditetradec-7-enoyl-sn-glycerol 3-phosphate  (cytosol)
   Genes: gnl_DSMZ_unitig_0_quiver_consensus_33030_32299

16. Phosphatidate phosphatase (n-C14:1), EC 3.1.3.4
   H2O + 1,2-ditetradec-7-enoyl-sn-glycerol 3-phosphate → Phosphate + H+ + 1,2-Diacyl-sn-glycerol ditetradec-7-enoyl  (cytosol)

17. 1-hexadecanoyl-sn-glycerol 3-phosphate O-acyltransferase (n-C16:0), EC 2.3.1.51
   Palmitoyl-ACP + 1-hexadecanoyl-sn-glycerol 3-phosphate → ACP + 1,2-dihexadecanoyl-sn-glycerol 3-phosphate  (cytosol)
   Genes: gnl_DSMZ_unitig_0_quiver_consensus_33030_32299

18. Phosphatidate phosphatase (n-C16:0), EC 3.1.3.4
   H2O + 1,2-dihexadecanoyl-sn-glycerol 3-phosphate → Phosphate + H+ + 1,2-Diacyl-sn-glycerol dihexadecanoyl  (cytosol)

19. 1-hexadec-7-enoyl-sn-glycerol 3-phosphate O-acyltransferase (n-C16:1), EC 2.3.1.51
   Hexadecenoyl-ACP + 1-hexadec-9-enoyl-sn-glycerol 3-phosphate → ACP + 1,2-dihexadec-9-enoyl-sn-glycerol 3-phosphate  (cytosol)
   Genes: gnl_DSMZ_unitig_0_quiver_consensus_33030_32299

20. Phosphatidate phosphatase (n-C16:1), EC 3.1.3.4
   H2O + 1,2-dihexadec-9-enoyl-sn-glycerol 3-phosphate → Phosphate + H+ + 1,2-Diacyl-sn-glycerol dihexadec-9-enoyl  (cytosol)

21. 1-octadecanoyl-sn-glycerol 3-phosphate O-acyltransferase (n-C18:0), EC 2.3.1.51
   H+ + Octadecanoyl-ACP + 1-octadecanoyl-sn-glycerol 3-phosphate → ACP + 1,2-dioctadecanoyl-sn-glycerol 3-phosphate  (cytosol)
   Genes: gnl_DSMZ_unitig_0_quiver_consensus_33030_32299

22. Phosphatidate phosphatase (n-C18:0), EC 3.1.3.4
   H2O + 1,2-dioctadecanoyl-sn-glycerol 3-phosphate → Phosphate + H+ + 1,2-Diacyl-sn-glycerol dioctadecanoyl  (cytosol)

23. 1-octadec-7-enoyl-sn-glycerol 3-phosphate O-acyltransferase (n-C18:1), EC 2.3.1.51
   Octadecenoyl-ACP + 1-octadec-11-enoyl-sn-glycerol 3-phosphate → ACP + 1,2-dioctadec-11-enoyl-sn-glycerol 3-phosphate  (cytosol)
   Genes: gnl_DSMZ_unitig_0_quiver_consensus_33030_32299

24. Phosphatidate phosphatase (n-C18:1), EC 3.1.3.4
   H2O + 1,2-dioctadec-11-enoyl-sn-glycerol 3-phosphate → Phosphate + H+ + 1,2-Diacyl-sn-glycerol dioctadec-11-enoyl  (cytosol)

25. glycerol-3-phosphate acyltransferase (C12:0), EC 2.3.1.15
   Glycerol-3-phosphate + Dodecanoyl-ACP → ACP + 1-dodecanoyl-sn-glycerol 3-phosphate  (cytosol)
   Genes: gnl_DSMZ_unitig_0_quiver_consensus_1308840_1306381

26. glycerol-3-phosphate acyltransferase (C14:1), EC 2.3.1.15
   H+ + Glycerol-3-phosphate + Tetradecenoyl-ACP → ACP + 1-tetradec-7-enoyl-sn-glycerol 3-phosphate  (cytosol)
   Genes: gnl_DSMZ_unitig_0_quiver_consensus_1308840_1306381

27. glycerol-3-phosphate acyltransferase (C16:0), EC 2.3.1.15
   H+ + Glycerol-3-phosphate + Palmitoyl-ACP → ACP + 1-hexadecanoyl-sn-glycerol 3-phosphate  (cytosol)
   Genes: gnl_DSMZ_unitig_0_quiver_consensus_1308840_1306381

28. glycerol-3-phosphate: acyl-coa acyltransferase (16:0), EC 2.3.1.15
   CoA + 1-hexadecanoyl-sn-glycerol 3-phosphate → H+ + Glycerol-3-phosphate + Palmitoyl-CoA  (cytosol)
   Genes: gnl_DSMZ_unitig_0_quiver_consensus_1308840_1306381

29. glycerol-3-phosphate acyltransferase (C16:1), EC 2.3.1.15
   H+ + Glycerol-3-phosphate + Hexadecenoyl-ACP → ACP + 1-hexadec-9-enoyl-sn-glycerol 3-phosphate  (cytosol)
   Genes: gnl_DSMZ_unitig_0_quiver_consensus_1308840_1306381

30. glycerol-3-phosphate acyltransferase (C18:0), EC 2.3.1.15
   Glycerol-3-phosphate + Octadecanoyl-ACP → ACP + 1-octadecanoyl-sn-glycerol 3-phosphate  (cytosol)
   Genes: gnl_DSMZ_unitig_0_quiver_consensus_1308840_1306381

31. stearoyl-1-acylglycerol-3-phosphate O-acyltransferase, EC 2.3.1.51
   H+ + strcoa + 1-octadecanoyl-sn-glycerol 3-phosphate → CoA + 1,2-dioctadecanoyl-sn-glycerol 3-phosphate  (cytosol)
   Genes: gnl_DSMZ_unitig_0_quiver_consensus_33030_32299

32. glycerol-3-phosphate acyltransferase (C18:1), EC 2.3.1.15
   H+ + Glycerol-3-phosphate + Octadecenoyl-ACP → ACP + 1-octadec-11-enoyl-sn-glycerol 3-phosphate  (cytosol)
   Genes: gnl_DSMZ_unitig_0_quiver_consensus_1308840_1306381

33. myristoyl-glycerol-3-phosphate O-acyltransferase, EC 2.3.1.15
   Glycerol-3-phosphate + Myristoyl-CoA → CoA + 1-tetradecanoyl-sn-glycerol 3-phosphate  (cytosol)
   Genes: gnl_DSMZ_unitig_0_quiver_consensus_1308840_1306381

34. acyl-CoA:sn-glycerol-3-phosphate 1-O-acyltransferase, EC 2.3.1.15
   Glycerol-3-phosphate + strcoa → CoA + 1-octadecanoyl-sn-glycerol 3-phosphate  (cytosol)
   Genes: gnl_DSMZ_unitig_0_quiver_consensus_1308840_1306381

35. isoheptadecanoyl-glycerol-3-phosphate O-acyltransferase, EC 2.3.1.15
   Glycerol-3-phosphate + fa11coa → CoA + 1-isoheptadecanoyl-sn-glycerol 3-phosphate  (cytosol)
   Genes: gnl_DSMZ_unitig_0_quiver_consensus_1308840_1306381

36. isoheptadecanoyl-1-acylglycerol-3-phosphate O-acyltransferase, EC 2.3.1.51
   fa11coa + 1-isoheptadecanoyl-sn-glycerol 3-phosphate → H+ + CoA + 1,2-diisoheptadecanoyl-sn-glycerol 3-phosphate  (cytosol)
   Genes: gnl_DSMZ_unitig_0_quiver_consensus_33030_32299

37. isoheptadecanoyl-phosphatidic acid phosphatase, EC 3.1.3.4
   H2O + 1,2-diisoheptadecanoyl-sn-glycerol 3-phosphate → Phosphate + H+ + 1,2-Diisoheptadecanoyl-sn-glycerol  (cytosol)

38. anteisoheptadecanoyl-glycerol-3-phosphate O-acyltransferase, EC 2.3.1.15
   Glycerol-3-phosphate + fa12coa → CoA + 1-anteisoheptadecanoyl-sn-glycerol 3-phosphate  (cytosol)
   Genes: gnl_DSMZ_unitig_0_quiver_consensus_1308840_1306381

39. anteisoheptadecanoyl-1-acylglycerol-3-phosphate O-acyltransferase, EC 2.3.1.51
   fa12coa + 1-anteisoheptadecanoyl-sn-glycerol 3-phosphate → H+ + CoA + 1,2-dianteisoheptadecanoyl-sn-glycerol 3-phosphate  (cytosol)
   Genes: gnl_DSMZ_unitig_0_quiver_consensus_33030_32299

40. anteisoheptadecanoyl-phosphatidic acid phosphatase, EC 3.1.3.4
   H2O + 1,2-dianteisoheptadecanoyl-sn-glycerol 3-phosphate → Phosphate + H+ + 1,2-Dianteisoheptadecanoyl-sn-glycerol  (cytosol)

41. isotetradecanoyl-glycerol-3-phosphate O-acyltransferase, EC 2.3.1.15
   Glycerol-3-phosphate + fa1coa → CoA + 1-isotetradecanoyl-sn-glycerol 3-phosphate  (cytosol)
   Genes: gnl_DSMZ_unitig_0_quiver_consensus_1308840_1306381

42. isotetradecanoyl-1-acylglycerol-3-phosphate O-acyltransferase, EC 2.3.1.51
   fa1coa + 1-isotetradecanoyl-sn-glycerol 3-phosphate → H+ + CoA + 1,2-diisotetradecanoyl-sn-glycerol 3-phosphate  (cytosol)
   Genes: gnl_DSMZ_unitig_0_quiver_consensus_33030_32299

43. isotetradecanoyl-phosphatidic acid phosphatase, EC 3.1.3.4
   H2O + 1,2-diisotetradecanoyl-sn-glycerol 3-phosphate → Phosphate + H+ + 1,2-Diisotetradecanoyl-sn-glycerol  (cytosol)

44. isopentadecanoyl-glycerol-3-phosphate O-acyltransferase, EC 2.3.1.15
   Glycerol-3-phosphate + fa3coa → CoA + 1-isopentadecanoyl-sn-glycerol 3-phosphate  (cytosol)
   Genes: gnl_DSMZ_unitig_0_quiver_consensus_1308840_1306381

45. isopentadecanoyl-1-acylglycerol-3-phosphate O-acyltransferase, EC 2.3.1.51
   fa3coa + 1-isopentadecanoyl-sn-glycerol 3-phosphate → H+ + CoA + 1,2-diisopentadecanoyl-sn-glycerol 3-phosphate  (cytosol)
   Genes: gnl_DSMZ_unitig_0_quiver_consensus_33030_32299

46. isopentadecanoyl-phosphatidic acid phosphatase, EC 3.1.3.4
   H2O + 1,2-diisopentadecanoyl-sn-glycerol 3-phosphate → Phosphate + H+ + 1,2-Diisopentadecanoyl-sn-glycerol  (cytosol)

47. anteisopentadecanoyl-glycerol-3-phosphate O-acyltransferase, EC 2.3.1.15
   Glycerol-3-phosphate + fa4coa → CoA + 1-anteisopentadecanoyl-sn-glycerol 3-phosphate  (cytosol)
   Genes: gnl_DSMZ_unitig_0_quiver_consensus_1308840_1306381

48. anteisopentadecanoyl-1-acylglycerol-3-phosphate O-acyltransferase, EC 2.3.1.51
   fa4coa + 1-anteisopentadecanoyl-sn-glycerol 3-phosphate → H+ + CoA + 1,2-dianteisopentadecanoyl-sn-glycerol 3-phosphate  (cytosol)
   Genes: gnl_DSMZ_unitig_0_quiver_consensus_33030_32299

49. anteisopentadecanoyl-phosphatidic acid phosphatase, EC 3.1.3.4
   H2O + 1,2-dianteisopentadecanoyl-sn-glycerol 3-phosphate → Phosphate + H+ + 1,2-Dianteisopentadecanoyl-sn-glycerol  (cytosol)

50. isohexadecanoyl-glycerol-3-phosphate O-acyltransferase, EC 2.3.1.15
   Glycerol-3-phosphate + fa6coa → CoA + 1-isohexadecanoyl-sn-glycerol 3-phosphate  (cytosol)
   Genes: gnl_DSMZ_unitig_0_quiver_consensus_1308840_1306381

51. isohexadecanoyl-1-acylglycerol-3-phosphate O-acyltransferase, EC 2.3.1.51
   fa6coa + 1-isohexadecanoyl-sn-glycerol 3-phosphate → H+ + CoA + 1,2-diisohexadecanoyl-sn-glycerol 3-phosphate  (cytosol)
   Genes: gnl_DSMZ_unitig_0_quiver_consensus_33030_32299

52. isohexadecanoyl-phosphatidic acid phosphatase, EC 3.1.3.4
   H2O + 1,2-diisohexadecanoyl-sn-glycerol 3-phosphate → Phosphate + H+ + 1,2-Diisohexadecanoyl-sn-glycerol  (cytosol)

53. palmitoyl-1-acylglycerol-3-phosphate O-acyltransferase, EC 2.3.1.51
   Palmitoyl-CoA + 1-hexadecanoyl-sn-glycerol 3-phosphate → CoA + 1,2-dihexadecanoyl-sn-glycerol 3-phosphate  (cytosol)
   Genes: gnl_DSMZ_unitig_0_quiver_consensus_33030_32299

Genes: gnl_DSMZ_unitig_0_quiver_consensus_33030_32299, gnl_DSMZ_unitig_0_quiver_consensus_1308840_1306381

Subsystem: stigma estolide biosynthesis